1280954.3 (emmamglass/ProbioticsAndWomensHealth): Styrene degradation
Organism: Hyphomonas polymorpha PS728
3 reactions and 10 genes.
The model file names no subsystems; reactions are grouped by the subsystem or pathway that their identifiers have in BiGG, VMH, KEGG or MetaCyc, so a group may be only a fragment of its pathway.
The model names genes by KEGG entries, such as hne:HNE_1334. These are probably homologs, not this organism's own genes.

1. Acrylamidase, EC 3.5.1.4
   Acrylamide + H2O → Acrylate + NH3  (cytosol)
   Genes: hne:HNE_1334 or hne:HNE_1220 or spkc:KC8_09510 or vei:Veis_0353 or lagg:B0E33_10030 or hne:HNE_1113 or hne:HNE_0817

2. NIT2 (NITRILASE 2), EC 3.5.5.1
   NH3 + PACT → Benzyl cyanide + 2 H2O + H+  (cytosol)
   Genes: dar:Daro_3329

3. rxn03704, EC 1.13.11.2
   3-Vinylcatechol + O2 → 2-Hydroxy-6-oxoocta-2,4,7-trienoate + H+  (cytosol)
   Genes: fam:OYT1_ch0909 or miz:BAB75_22750

Genes: hne:HNE_1334, hne:HNE_1220, spkc:KC8_09510, vei:Veis_0353, lagg:B0E33_10030, hne:HNE_1113, hne:HNE_0817, dar:Daro_3329, fam:OYT1_ch0909, miz:BAB75_22750